One subsystem of 211110.3 (emmamglass/PATHGENN), a genome-scale metabolic model of Streptococcus agalactiae NEM316: 7 reactions and 7 genes.
The model file names no subsystems; reactions are grouped by the subsystem or pathway that their identifiers have in BiGG, VMH, KEGG or MetaCyc, so a group may be only a fragment of its pathway.
The model names genes by KEGG entries, such as sag:SAG2080. These are probably homologs, not this organism's own genes.

reaction | equation | compartment | EC | gene rule | PMID
Catechol:oxygen 2,3-oxidoreductase(decyclizing) | Catechol + O2 -> 2-Hydroxymuconic semialdehyde + H+ | cytosol | 1.13.11.2 | sag:SAG2080 or eth:CK496_10550 | -
2,3-dihydroxybenzenesulfonate 2,3-dioxygenase | 3-Sulfocatechol + H2O + O2 -> 2-Hydroxymuconate + 2 H+ + Sulfite | cytosol | 1.13.11.2 | sag:SAG2080 or eth:CK496_10550 | -
4-oxalocrotonate tautomerase | 2-Hydroxymuconate <-> 4-Oxalocrotonate | cytosol | 5.3.2.-, 5.3.2.6 | sag:SAG1079 | -
4-Carboxymuconolactone carboxy-lyase | 4-Carboxymuconolactone + H+ -> CO2 + 3-oxoadipate-enol-lactone | cytosol | 4.1.1.44 | byl:A4V09_10745 or sag:SAG0425 | -
4-Carboxymethylbut-3-en-4-olide enol-lactonohydrolase | 3-oxoadipate-enol-lactone + H2O <-> 3-Oxoadipate + H+ | cytosol | 3.1.1.24 | pig:EGT29_27580 | -
benzoate 1,2-dioxygenase | NADH + O2 + H+ + Benzoate -> cis-1,2-dihydroxybenzoate + NAD | cytosol | 1.14.12.10 | sfd:USDA257_c54430 | -
rxn03898 | NADPH + O2 + H+ + Benzoate -> NADP + cis-1,2-dihydroxybenzoate | cytosol | 1.14.12.10 | sfd:USDA257_c54430 | -

Genes: sag:SAG2080, eth:CK496_10550, pig:EGT29_27580, byl:A4V09_10745, sag:SAG0425, sag:SAG1079, sfd:USDA257_c54430

Subsystem: Benzoate degradation